iCTH665 (maranasgroup/iCTH669): Folate biosynthesis
Organism: an organism or community that the file does not name
8 reactions and 4 genes.
The model file names no subsystems; reactions are grouped by the subsystem or pathway that their identifiers have in BiGG, VMH, KEGG or MetaCyc, so a group may be only a fragment of its pathway.

1. Dihydropteroate synthase, EC 2.5.1.15
   ABEE_c + 6 hydroxymethyl dihydropterin c -> Dihydropteroate_c + H2O_c  (cytosol)
   Genes: GenBank_dihydropteroate_synthase_Clo1313_0168
   Rhea 30887, 30888, 30889, 30890; KEGG R03066; MetaNetX MNXR1587

2. GTP 7,8-8,9-dihydrolase Folate biosynthesis EC:3.5.4.16
   GTP_c + H2O_c + H plus c -> Formamidopyrimidine nucleoside triphosphate  (cytosol)
   Genes: GenBank_GTP_cyclohydrolase_I_Clo1313_2876
   KEGG R00428; MetaNetX MNXR59148

3. Formamidopyrimidine nucleoside triphosphate 7,8-8,9-dihydrolase Folate biosynthesis EC:3.5.4.16
   Formamidopyrimidine nucleoside triphosphate + H2O_c -> 2,5-Diaminopyrimidine nucleoside triphosphate + Formate_c + H plus c  (cytosol)
   Genes: GenBank_GTP_cyclohydrolase_I_Clo1313_2876
   KEGG R05046; MetaNetX MNXR59764

4. 2,5-Diaminopyrimidine nucleoside triphosphate mutase, EC 3.5.4.16
   2,5-Diaminopyrimidine nucleoside triphosphate <-> 2,5-Diamino-6-(5'-triphosphoryl-3',4'-trihydroxy-2'-oxopentyl)- amino-4-oxopyrimidine  (cytosol)
   Genes: GenBank_GTP_cyclohydrolase_I_Clo1313_2876
   KEGG R05048; MetaNetX MNXR59765

5. 5,6,7,8-Tetrahydrofolate:NAD+ oxidoreductase, EC 1.5.1.3
   Folate_c + 2 H plus c + 2 NADH_c -> 2 NAD_c + Tetrahydrofolate_c  (cytosol)
   Genes: GenBank_dihydrofolate_reductase_region_Clo1313_1031
   KEGG R00937; MetaNetX MNXR14706

6. Dihydrofolate:NAD+ oxidoreductase, EC 1.5.1.3
   Dihydrofolate_c + NAD_c -> Folate_c + H plus c + NADH_c  (cytosol)
   Genes: GenBank_dihydrofolate_reductase_region_Clo1313_1031
   KEGG R02235; MetaNetX MNXR14999

7. 5,6,7,8-Tetrahydrofolate:NADP+ oxidoreductase, EC 1.5.1.3
   Folate_c + 2 H plus c + 2 NADPH_c -> 2 NADP_c + Tetrahydrofolate_c  (cytosol)
   Genes: GenBank_dipicolinate_synthase_subunit_A_Clo1313_1801 or GenBank_dihydrofolate_reductase_region_Clo1313_1031
   KEGG R00940; MetaNetX MNXR14707

8. 2-Amino-4-hydroxy-6-(erythro-1,2,3-trihydroxypropyl) dihydropteridine triphosphate 7,8-8,9-dihydrolase Folate biosynthesis EC:3.5.4.16
   7 8 Dihydroneopterin 3 triphosphate c + H2O_c -> 2,5-Diamino-6-(5'-triphosphoryl-3',4'-trihydroxy-2'-oxopentyl)- amino-4-oxopyrimidine  (cytosol)
   Genes: GenBank_GTP_cyclohydrolase_I_Clo1313_2876
   KEGG R04639; MetaNetX MNXR59688